Cholesterol metabolism in Acinetobacter baumannii IS 58
Subsystem of AGORA2 Acinetobacter baumannii IS 58, a genome-scale metabolic model of Acinetobacter baumannii IS 58, version 2.01. It holds 3 reactions and 2 genes.

1. Dimethylallyltranstransferase (DMATT), EC 2.5.1.1
   Dimethylallyl diphosphate + Isopentenyl diphosphate => Geranyl diphosphate + Diphosphate  (cytosol)
   Genes: unknown genes and ACINIS58_RS15845 and unknown gene

2. Geranyltranstransferase (GRTT), EC 2.5.1.10
   Geranyl diphosphate + Isopentenyl diphosphate => Farnesyl diphosphate + Diphosphate  (cytosol)
   Genes: unknown genes and ACINIS58_RS15845

3. Farnesyltranstransferase (Trans, Trans, Cis-Geranylgeranyl Diphosphate-Generating) (FT), EC 2.5.1.-
   Farnesyl diphosphate + Isopentenyl diphosphate => Diphosphate + trans,trans,cis-Geranylgeranyl diphosphate  (cytosol)
   Genes: ACINIS58_RS10370

Genes: ACINIS58_RS15845, ACINIS58_RS10370